One subsystem of human (SysBioChalmers/EnzymeConstrained_humanModels), a genome-scale metabolic model of Homo sapiens: 17 reactions and 15 genes.

1. HMR_1573, EC 2.3.3.10
   acetoacetyl-CoA + acetyl-CoA + H2O -> CoA + HMG-CoA  (mitochondria)
   Genes: (HMGCS1) or (HMGCS2)

2. HMR_6901, EC 2.5.1.91
   farnesyl-PP + 7 isopentenyl-pPP -> all-trans-decaprenyl-diphosphate + 7 PPi  (cytosol)
   Genes: (PDSS1) or (PDSS2)

3. HMR_6903, EC 2.5.1.39
   4-hydroxybenzoate + all-trans-decaprenyl-diphosphate -> 3-decaprenyl-4-hydroxybenzoate + PPi  (mitochondria)
   Genes: COQ2

4. HMR_6904, EC 1.14.13.-
   3-decaprenyl-4-hydroxybenzoate + H+ + NADPH + O2 -> 3,4-dihydroxy-5-all-trans-decaprenylbenzoate + H2O + NADP+  (mitochondria)
   Genes: COQ6

5. HMR_6905, EC 2.1.1.114
   3,4-dihydroxy-5-all-trans-decaprenylbenzoate + SAM -> 3-methoxy-4-hydroxy-5-all-trans-decaprenylbenzoate + SAH  (mitochondria)
   Genes: COQ3

6. HMR_6906, EC 4.1.1.-
   3-methoxy-4-hydroxy-5-all-trans-decaprenylbenzoate -> 2-methoxy-6-(all-trans-decaprenyl)phenol + CO2  (mitochondria)

7. HMR 6907, EC 1.14.13.-
   2-methoxy-6-(all-trans-decaprenyl)phenol + 3 H+ + NADPH + O2 -> 2-methoxy-6-all trans-decaprenyl-2-methoxy-1,4-benzoquinol + H2O + NADP+  (mitochondria)
   Genes: COQ6

8. 2-Methoxy-6-Polyprenyl-1, 4-Benzoquinol Methylase, EC 2.1.1.201
   2-methoxy-6-all trans-decaprenyl-2-methoxy-1,4-benzoquinol + SAM -> 6-methoxy-3-methyl-2-all-trans-decaprenyl-1,4-benzoquinol + SAH  (mitochondria)
   Genes: COQ5

9. HMR 6909, EC 1.14.-.-
   6-methoxy-3-methyl-2-all-trans-decaprenyl-1,4-benzoquinol + H+ + NADPH + O2 -> 3-demethylubiquinol-10 + H2O + NADP+  (mitochondria)
   Genes: COQ7

10. 3-Demethylubiquinol 3-O-Methyltransferase, EC 2.1.1.64
   3-demethylubiquinol-10 + SAM -> 2 H+ + SAH + ubiquinol  (mitochondria)
   Genes: COQ3

11. HMR_9722, EC 1.6.5.2
   H+ + NADH + phylloquinone -> NAD+ + phylloquinol  (cytosol)
   Genes: NQO1

12. HMR_7165
   cysteine -> [protein]-L-cysteine + H2O  (cytosol)

13. HMR_7166, EC 2.5.1.58
   [protein]-L-cysteine + farnesyl-PP -> PPi + S-farnesyl-protein  (cytosol)
   Genes: (CHURC1-FNTB) or (FNTA) or (FNTB)

14. HMR_7167, EC 3.4.22.-
   H2O + S-farnesyl-protein -> [protein C terminal]-S-farnesyl-L-cysteine  (cytosol)

15. HMR_7168, EC 2.1.1.100
   [protein C terminal]-S-farnesyl-L-cysteine + SAM -> [protein C terminal]-S-farnesyl-L-cysteine-methyl ester + SAH  (cytosol)
   Genes: ICMT

16. HMR_7169
   [protein C terminal]-S-farnesyl-L-cysteine-methyl ester + H2O -> farnesylcysteine  (cytosol)

17. HMR_7170, EC 1.8.3.5, 1.8.3.6
   farnesylcysteine + H2O + O2 -> 2-trans,6-trans-farnesal + cysteine + H2O2  (cytosol)
   Genes: PCYOX1

Genes: HMGCS1, HMGCS2, PDSS1, PDSS2, COQ2, COQ6, COQ3, COQ5, COQ7, CHURC1-FNTB, FNTA, FNTB, ICMT, PCYOX1, NQO1

Subsystem: Terpenoid backbone biosynthesis